SRR9220107.asm1 (Gibbons-Lab/2021_microbiome_course_data): TCA cycle
Organism: an organism or community that the file does not name
4 reactions and 7 genes.
The model file names no subsystems; reactions are grouped by the subsystem or pathway that their identifiers have in BiGG, VMH, KEGG or MetaCyc, so a group may be only a fragment of its pathway.

1. FRD5, EC 1.3.99.1
   Fumarate + Menaquinol 6 -> Menaquinone 6 + Succinate  (cytosol)
   Genes: k141_38_46

2. Pyruvate carboxylase, EC 6.4.1.1
   ATP + Bicarbonate + Pyruvate -> ADP + H+ + Oxaloacetate + Phosphate  (cytosol)
   Genes: k141_128_19 or k141_128_20

3. Pyruvate dehydrogenase (dihydrolipoamide dehydrogenase) reversible, EC 1.8.1.4
   Dihydrolipoamide + NAD+ -> H+ + Lipoamide + NADH  (cytosol)
   Genes: k141_200_35 or k141_208_3 or k141_247_21

4. Oxoglutarate dehydrogenase (lipoamide), EC 1.2.4.2
   2-Oxoglutarate + H+ + Lipoamide <-> CO2 + S Succinyldihydrolipoamide  (cytosol)
   Genes: k141_32_29

Genes: k141_32_29, k141_38_46, k141_128_19, k141_128_20, k141_200_35, k141_208_3, k141_247_21